AGORA2 Campylobacter jejuni subsp jejuni ICDCCJ07002: genome-scale metabolic model of Campylobacter jejuni subsp jejuni ICDCCJ07002 (version 2.01)
AGORA2 reconstructs the metabolism of human-associated microbes: drafts from KBase/ModelSEED refined with the DEMETER pipeline (Heinken et al. 2023, PMID 36658342).

The model has 1359 reactions, 1371 metabolites and 710 genes. Metabolites by compartment: cytosol 1153, extracellular space 109, periplasm 109.

Subsystems (reactions, genes):
- Transport, periplasmatic: 208, 0
- Glycerophospholipid metabolism: 136, 34
- Exchange/demand reaction: 125, 109
- Fatty acid synthesis: 100, 7
- Nucleotide interconversion: 54, 31
- Lipopolysaccharide biosynthesis: 30, 19
- Arginine and proline metabolism: 29, 29
- Folate metabolism: 29, 23
- Cell wall biosynthesis: 25, 34
- Valine, leucine, and isoleucine metabolism: 23, 15
- Reactions with no subsystem: 23, 8
- Xenobiotics metabolism: 22, 14
- Methionine and cysteine metabolism: 20, 19
- Citric acid cycle: 19, 20
- Ubiquinone and other terpenoid-quinone biosynthesis: 19, 8
- Peptide metabolism: 18, 3
- Biotin metabolism: 17, 7
- Glycolysis/gluconeogenesis: 17, 19
- Glycine, serine, alanine, and threonine metabolism: 15, 17
- Terpenoid backbone biosynthesis: 15, 10
- Flavonoid, isoflavonoid, and polyphenol metabolism: 15, 9
- Vitamin B6 metabolism: 14, 14
- Lysine metabolism: 14, 19
- Pyruvate metabolism: 14, 17
- Histidine metabolism: 14, 13
- Aminosugar metabolism: 13, 21
- Tryptophan metabolism: 13, 17
- CoA synthesis: 12, 11
- NAD metabolism: 12, 11
- Purine catabolism: 11, 7
- Miscellaneous: 11, 15
- Purine synthesis: 11, 15
- Vitamin B2 metabolism: 11, 9
- Phenylalanine metabolism: 11, 14
- Glutathione metabolism: 10, 7
- Vitamin B12 metabolism: 10, 1
- Thiamine metabolism: 10, 13
- Glutamate metabolism: 10, 12
- Propanoate metabolism: 9, 14
- Pentose phosphate pathway: 9, 14
- Alanine and aspartate metabolism: 9, 11
- Pyrimidine synthesis: 9, 12
- Urea cycle: 8, 8
- Heme synthesis: 8, 9
- Pyrimidine catabolism: 7, 6
- Tyrosine metabolism: 7, 10
- Fructose and mannose metabolism: 7, 11
- Pentose and glucuronate interconversions: 6, 8
- Sulfur metabolism: 6, 8
- Nucleotide sugar metabolism: 6, 8
- Beta-alanine metabolism: 5, 7
- Drug metabolism: 5, 2
- Glyoxylate and dicarboxylate metabolism: 5, 6
- Inositol phosphate metabolism: 5, 6
- Unassigned: 5, 4
- Zeatin biosynthesis: 4, 4
- N-glycan degradation: 4, 3
- Atrazine degradation: 4, 3
- Phenylpropanoid biosynthesis: 4, 2
- O-glycan degradation: 4, 1
- Vitamin A metabolism: 4, 4
- Galactose metabolism: 3, 10
- Tetrahydrobiopterin metabolism: 3, 2
- Cholesterol metabolism: 3, 2
- Methane metabolism: 3, 2
- Others: 3, 4
- ROS detoxification: 3, 10
- Ascorbate and aldarate metabolism: 2, 3
- Benzoate degradation: 2, 3
- Aminobenzoate degradation: 2, 4
- Fatty acid oxidation: 2, 5
- Nucleotide salvage pathway: 2, 4
- Squalene and cholesterol synthesis: 2, 3
- Starch and sucrose metabolism: 2, 5
- Bile acid metabolism: 2, 0
- tRNA Charging: 2, 3
- Geraniol degradation: 2, 3
- Taurine and hypotaurine metabolism: 2, 4
- Histone phosphorylation: 2, 4
- Limonene and pinene degradation: 2, 2
- Selenoamino acid metabolism: 2, 2
- Butanoate metabolism: 1, 1
- Plant polysaccharide degradation: 1, 1
- Steroid metabolism: 1, 1
- Transport, extracellular: 1, 0
- C5-branched dibasic acid metabolism: 1, 2
- Toluene degradation: 1, 1
- Nicotine degradation: 1, 1
- Naphthalene degradation: 1, 1
- Cyanoamino acid metabolism: 1, 2
- Oxidative phosphorylation: 1, 2
- Carbon fixation in photosynthetic organisms: 1, 1
- Isoquinoline alkaloid biosynthesis: 1, 1
- Bile acid synthesis: 1, 1